urea cycle in Acidaminococcus intestini
Subsystem of Generated by homology with MetaCyc database (JunGeng/Microbiota-D3), a genome-scale metabolic model of Acidaminococcus intestini. It holds 3 reactions and 3 genes.

1. L-ornithine carbamoyltransferase;ornithine carbamoyltransferase, catabolic, EC 2.1.3.3
   carbamoyl phosphate + L-ornithine <-> L-citrulline + H+ + phosphate  (system)
   Genes: argF [WP_009016376.1]
   Rhea 19516; KEGG R01398

2. arginosuccinate synthetase;argininosuccinate synthase, EC 6.3.4.5
   ATP + L-aspartate + L-citrulline -> AMP + L-arginino-succinate + diphosphate + H+  (system)
   Genes: NQ562_RS08960 [WP_009016377.1]
   Rhea 10932; KEGG R01954

3. argininosuccinate lyase;argininosuccinase, EC 4.3.2.1
   L-arginino-succinate <-> L-arginine + fumarate  (system)
   Genes: argH [WP_009016378.1]
   Rhea 24023; KEGG R01086